SRR9205571.asm1 (Gibbons-Lab/2021_microbiome_course_data): Nucleotides and nucleic acids
Organism: an organism or community that the file does not name
7 reactions and 3 genes.
The model file names no subsystems; reactions are grouped by the subsystem or pathway that their identifiers have in BiGG, VMH, KEGG or MetaCyc, so a group may be only a fragment of its pathway.

1. 3  nucleotidase  3  AMP, EC 3.1.3.6
   3 AMP + H2O ⇌ Adenosine + Phosphate  (cytosol)
   Genes: k141_57_41

2. 3  nucleotidase  3  UMP, EC 3.1.3.6
   3 UMP + H2O ⇌ Phosphate + Uridine  (cytosol)
   Genes: k141_57_41

3. 3  nucleotidase  3  cMP, EC 3.1.3.6
   3 CMP + H2O ⇌ Cytidine + Phosphate  (cytosol)
   Genes: k141_57_41

4. 3  nucleotidase  guanosine 3  phosphate, EC 3.1.3.6
   Guanosine 3 phosphate + H2O ⇌ Guanosine + Phosphate  (cytosol)
   Genes: k141_57_41

5. Deoxycytidine kinase, EC 2.7.1.145, 2.7.1.213, 2.7.1.74
   ATP + Deoxycytidine → ADP + DCMP + H+  (cytosol)
   Genes: k141_101_301

6. Phosphoribosylformylglycinamidine synthase, EC 6.3.5.3
   ATP + N2-Formyl-N1-(5-phospho-D-ribosyl)glycinamide + L-Glutamine + H2O → ADP + 2-(Formamido)-N1-(5-phospho-D-ribosyl)acetamidine + L-Glutamate + 2 H+ + Phosphate  (cytosol)
   Genes: k141_84_17

7. Uricase, EC 1.7.3.3
   2 H2O + O2 + Urate → Allantoin + CO2 + Hydrogen peroxide  (cytosol)